A KEGG organism pathway
Organism: Halobacillus litoralis (Prokaryotes > Bacteria > Bacilli > Halobacillus) (part 8 of 8)
Derived from the reference map by orthology, which does not show that the pathway is active here.

## Further reactions
R-S-Cysteinylglycine <=> S-Substituted L-cysteine. R-S-Cysteinylglycine + H2O <=> S-Substituted L-cysteine + Glycine (R04951, EC 3.4.11.1). Catalysed by leucyl aminopeptidase: HLI_17375.
L-Fucose <=> L-Fucono-1,5-lactone. L-Fucose + NAD+ <=> L-Fucono-1,5-lactone + NADH + H+ (R08926, EC 1.1.1.122). Catalysed by D-threo-aldose 1-dehydrogenase: HLI_12635.
Nitroalkane <=> Nitrite. Ethylnitronate + Oxygen + Reduced FMN <=> Acetaldehyde + Nitrite + FMN + H2O (R00025, EC 1.13.12.16). Catalysed by nitronate monooxygenase: HLI_04450.
(R)-Malate <=> Pyruvate. (R)-Malate + NAD+ <=> Pyruvate + CO2 + NADH + H+ (R00215, EC 1.1.1.83). Catalysed by tartrate dehydrogenase/decarboxylase / D-malate dehydrogenase: HLI_15465.
4-Hydroxy-2-oxoglutarate <=> Glyoxylate. 4-Hydroxy-2-oxoglutarate <=> Pyruvate + Glyoxylate (R00470, EC 4.1.3.42). Catalysed by 2-dehydro-3-deoxyphosphogluconate aldolase / (4S)-4-hydroxy-2-oxoglutarate aldolase: HLI_08055, HLI_12615, HLI_14845.
L-Asparagine <=> L-Aspartate. L-Asparagine + H2O <=> L-Aspartate + Ammonia (R00485, EC 3.5.1.1). Catalysed by L-asparaginase: HLI_00360.
L-Asparagine <=> L-Aspartate. ATP + L-Aspartate + L-Glutamine + H2O <=> AMP + Diphosphate + L-Asparagine + L-Glutamate (R00578, EC 6.3.5.4). Catalysed by asparagine synthase (glutamine-hydrolysing): asnB (HLI_04205), asnB (HLI_05110), HLI_13285, asnB (HLI_13945).
ITP <=> IDP. ITP + H2O <=> IDP + Orthophosphate (R00719, EC 3.6.1.73). Catalysed by inosine/xanthosine triphosphatase: yjjX (HLI_17660).
ITP <=> IMP. ITP + H2O <=> IMP + Diphosphate (R00720, EC 3.6.1.66). Catalysed by XTP/dITP diphosphohydrolase: HLI_18255.
ITP <=> IDP. ATP + IDP <=> ADP + ITP (R00722, EC 2.7.4.6). Catalysed by nucleoside-diphosphate kinase: HLI_00475.
Ethanol <=> Acetaldehyde. Ethanol + NAD+ <=> Acetaldehyde + NADH + H+ (R00754, EC 1.1.1.1). Catalysed by S-(hydroxymethyl)glutathione dehydrogenase / alcohol dehydrogenase: HLI_04010, HLI_07325.
D-Sorbitol <=> D-Fructose. D-Sorbitol + NAD+ <=> D-Fructose + NADH + H+ (R00875, EC 1.1.1.14). Catalysed by L-iditol 2-dehydrogenase: HLI_04400, HLI_04405.
D-Ribose <=> D-Ribose 5-phosphate. ATP + D-Ribose <=> ADP + D-Ribose 5-phosphate (R01051, EC 2.7.1.15). Catalysed by ribokinase: HLI_20750.
ADP-ribose <=> D-Ribose 5-phosphate. ADP-ribose + H2O <=> AMP + D-Ribose 5-phosphate (R01054, EC 3.6.1.13, 3.6.1.-). Catalysed by ADP-ribose diphosphatase: HLI_00075.
Butanoylphosphate <=> Butanoyl-CoA. Butanoyl-CoA + Orthophosphate <=> CoA + Butanoylphosphate (R01174, EC 2.3.1.19). Catalysed by phosphate butyryltransferase: HLI_19550.
O-Acetyl-L-homoserine <=> L-Homocysteine. O-Acetyl-L-homoserine + Hydrogen sulfide <=> L-Homocysteine + Acetate (R01287, EC 2.5.1.49). Catalysed by O-acetylhomoserine (thiol)-lyase: HLI_13815.
2-Oxosuccinamate <=> Oxaloacetate. 2-Oxosuccinamate + H2O <=> Oxaloacetate + Ammonia (R00348, EC 3.5.1.3). Catalysed by omega-amidase: HLI_09825.
Acyl-[acyl-carrier protein] <=> trans-2,3-Dehydroacyl-[acyl-carrier protein]. Acyl-[acyl-carrier protein] + NADP+ <=> trans-2,3-Dehydroacyl-[acyl-carrier protein] + NADPH + H+ (R01404, EC 1.3.1.10). Catalysed by enoyl-[acyl-carrier protein] reductase I: HLI_04850, HLI_07120.
1,4-beta-D-Xylan <=> D-Xylose. D-Xylose + 1,4-beta-D-Xylan <=> 1,4-beta-D-Xylan + H2O (R01433, EC 3.2.1.37). Catalysed by xylan 1,4-beta-xylosidase: HLI_15930, HLI_15960.
D-Xylonate <=> 2-Dehydro-3-deoxy-D-xylonate. D-Xylonate <=> 2-Dehydro-3-deoxy-D-xylonate + H2O (R02429, EC 4.2.1.82). Catalysed by xylonate dehydratase: HLI_15910.
2-Dehydro-3-deoxy-D-xylonate <=> 2,5-Dioxopentanoate. 2-Dehydro-3-deoxy-D-xylonate <=> 2,5-Dioxopentanoate + H2O (R09186, EC 4.2.1.141). Catalysed by 2-dehydro-3-deoxy-D-arabinonate dehydratase: HLI_15940.
D-Xylose <=> D-Xylulose (R01432, EC 5.3.1.5). Catalysed by xylose isomerase: xylA.
Cob(I)alamin <=> Cobamide coenzyme. ATP + Cob(I)alamin <=> Triphosphate + Cobamide coenzyme (R01492, EC 2.5.1.17). Catalysed by cob(I)alamin adenosyltransferase: HLI_06200, HLI_08670.
Deoxycytidine <=> dCMP. ATP + Deoxycytidine <=> ADP + dCMP (R01666, EC 2.7.1.74). Catalysed by deoxyadenosine/deoxycytidine kinase: HLI_11885.
Butanoylphosphate <=> Butanoic acid. ATP + Butanoic acid <=> ADP + Butanoylphosphate (R01688, EC 2.7.2.7). Catalysed by butyrate kinase: HLI_19560.
(R)-S-Lactoylglutathione <=> (R)-Lactate. (R)-S-Lactoylglutathione + H2O <=> Glutathione + (R)-Lactate (R01736, EC 3.1.2.6). Catalysed by hydroxyacylglutathione hydrolase: HLI_19275.
O-Acetyl-L-homoserine <=> L-Homoserine. Acetyl-CoA + L-Homoserine <=> CoA + O-Acetyl-L-homoserine (R01776, EC 2.3.1.31). Catalysed by homoserine O-acetyltransferase/O-succinyltransferase: HLI_13810.
O-Acetyl-L-homoserine <=> L-Homocysteine. O-Acetyl-L-homoserine + Thiosulfate + Thioredoxin + H+ <=> L-Homocysteine + Sulfite + Thioredoxin disulfide + Acetate (R02026). Catalysed by cystathionine gamma-synthase: HLI_10230, HLI_13345; O-acetylhomoserine (thiol)-lyase: HLI_13815.
Imidazole-4-acetaldehyde <=> Imidazole-4-acetate. Imidazole-4-acetaldehyde + NAD+ + H2O <=> Imidazole-4-acetate + NADH + H+ (R04065, EC 1.2.1.3). Catalysed by aldehyde dehydrogenase (NAD+): HLI_06690, HLI_15475, HLI_19650.
N-Methylhistamine <=> Methylimidazole acetaldehyde. N-Methylhistamine + H2O + Oxygen <=> Methylimidazole acetaldehyde + Ammonia + Hydrogen peroxide (R04674, EC 1.4.3.4). Catalysed by monoamine oxidase: HLI_08570.
D-Mannitol 1-phosphate <=> D-Fructose 6-phosphate. D-Mannitol 1-phosphate + NAD+ <=> D-Fructose 6-phosphate + NADH + H+ (R00758, EC 1.1.1.17). Catalysed by mannitol-1-phosphate 5-dehydrogenase: HLI_08525.
(S)-Lactaldehyde <=> (S)-Lactate. (S)-Lactaldehyde + NAD+ + H2O <=> (S)-Lactate + NADH + H+ (R01446, EC 1.2.1.22). Catalysed by lactaldehyde dehydrogenase / glycolaldehyde dehydrogenase: HLI_11495.
(S)-Lactaldehyde <=> Methylglyoxal. (S)-Lactaldehyde + NADP+ <=> Methylglyoxal + NADPH + H+ (R02260, EC 1.1.1.283). Catalysed by methylglyoxal/glyoxal reductase: HLI_12560.
(S)-Lactaldehyde <=> Methylglyoxal. (S)-Lactaldehyde + NAD+ <=> Methylglyoxal + NADH + H+ (R10715, EC 1.1.1.6). Catalysed by glycerol dehydrogenase: HLI_13065.
Nicotinamide-beta-riboside <=> Nicotinamide. Nicotinamide-beta-riboside + Orthophosphate <=> Nicotinamide + alpha-D-Ribose 1-phosphate (R02294, EC 2.4.2.1). Catalysed by purine-nucleoside phosphorylase: HLI_00110; purine-nucleoside phosphorylase: deoD.
Nicotinamide D-ribonucleotide <=> NAD+. ATP + Nicotinamide D-ribonucleotide <=> Diphosphate + NAD+ (R00137, EC 2.7.7.18). Catalysed by nicotinate-nucleotide adenylyltransferase: nadD.
Deoxycytidine <=> Deoxyuridine. Deoxycytidine + H2O <=> Deoxyuridine + Ammonia (R02485, EC 3.5.4.5). Catalysed by cytidine deaminase: cdd.
Deoxyuridine <=> dUMP. ATP + Deoxyuridine <=> ADP + dUMP (R02099, EC 2.7.1.21). Catalysed by thymidine kinase: HLI_14360.
Deoxyuridine <=> Uracil. Deoxyuridine + Orthophosphate <=> Uracil + 2-Deoxy-D-ribose 1-phosphate (R02484, EC 2.4.2.2, 2.4.2.3, 2.4.2.1). Catalysed by pyrimidine-nucleoside phosphorylase: deoA; uridine phosphorylase: HLI_08175, HLI_15720; purine-nucleoside phosphorylase: HLI_00110; purine-nucleoside phosphorylase: deoD.
(R)-S-Lactoylglutathione <=> Methylglyoxal. (R)-S-Lactoylglutathione <=> Glutathione + Methylglyoxal (R02530, EC 4.4.1.5). Catalysed by lactoylglutathione lyase: HLI_20735.
Mannitol <=> D-Mannitol 1-phosphate. Protein N(pi)-phospho-L-histidine + Mannitol <=> Protein histidine + D-Mannitol 1-phosphate (R02704, EC 2.7.1.197). Catalysed by mannitol PTS system EIIA component: HLI_08530; mannitol PTS system EIICBA or EIICB component: HLI_08540.
beta-D-Fructose 6-phosphate <=> alpha-D-Glucose 6-phosphate. alpha-D-Glucose 6-phosphate <=> beta-D-Fructose 6-phosphate (R02740, EC 5.3.1.9). Catalysed by glucose-6-phosphate isomerase: HLI_17430.
2-Deoxy-D-ribose 1-phosphate <=> 2-Deoxy-D-ribose 5-phosphate (R02749, EC 5.4.2.7). Catalysed by phosphopentomutase: deoB.
2-Deoxy-D-ribose 5-phosphate <=> D-Glyceraldehyde 3-phosphate. 2-Deoxy-D-ribose 5-phosphate <=> D-Glyceraldehyde 3-phosphate + Acetaldehyde (R01066, EC 4.1.2.4). Catalysed by deoxyribose-phosphate aldolase: deoC (HLI_18960).
2-Deoxy-D-ribose 5-phosphate <=> Deoxyribose. 2-Deoxy-D-ribose 5-phosphate + ADP <=> Deoxyribose + ATP (R02750, EC 2.7.1.15). Catalysed by ribokinase: HLI_20750.
3-Oxoacyl-[acyl-carrier protein] <=> (3R)-3-Hydroxyacyl-[acyl-carrier protein]. (3R)-3-Hydroxyacyl-[acyl-carrier protein] + NADP+ <=> 3-Oxoacyl-[acyl-carrier protein] + NADPH + H+ (R02767, EC 1.1.1.100). Catalysed by 3-oxoacyl-[acyl-carrier protein] reductase: HLI_01345, HLI_01845, HLI_08655, HLI_15380, HLI_15470, HLI_17855, HLI_19785.
(3R)-3-Hydroxyacyl-[acyl-carrier protein] <=> trans-2,3-Dehydroacyl-[acyl-carrier protein]. (3R)-3-Hydroxyacyl-[acyl-carrier protein] <=> trans-2,3-Dehydroacyl-[acyl-carrier protein] + H2O (R10208, EC 4.2.1.59). Catalysed by 3-hydroxyacyl-[acyl-carrier-protein] dehydratase: fabZ.
UDP-N-acetylmuramoyl-L-alanine <=> UDP-N-acetylmuramoyl-L-alanyl-D-glutamate. ATP + UDP-N-acetylmuramoyl-L-alanine + D-Glutamate <=> ADP + Orthophosphate + UDP-N-acetylmuramoyl-L-alanyl-D-glutamate (R02783, EC 6.3.2.9). Catalysed by UDP-N-acetylmuramoylalanine--D-glutamate ligase: HLI_02195.
UDP-N-acetylmuramoyl-L-alanyl-gamma-D-glutamyl-L-lysine <=> UDPMurNAc(oyl-L-Ala-D-gamma-Glu-L-Lys-D-Ala-D-Ala). ATP + UDP-N-acetylmuramoyl-L-alanyl-gamma-D-glutamyl-L-lysine + D-Alanyl-D-alanine <=> ADP + Orthophosphate + UDPMurNAc(oyl-L-Ala-D-gamma-Glu-L-Lys-D-Ala-D-Ala) (R04573, EC 6.3.2.10). Catalysed by UDP-N-acetylmuramoyl-tripeptide--D-alanyl-D-alanine ligase: HLI_02205.
UDPMurNAc(oyl-L-Ala-D-gamma-Glu-L-Lys-D-Ala-D-Ala) <=> MurAc(oyl-L-Ala-D-gamma-Glu-L-Lys-D-Ala-D-Ala)-diphospho-undecaprenol. UDPMurNAc(oyl-L-Ala-D-gamma-Glu-L-Lys-D-Ala-D-Ala) + di-trans,poly-cis-Undecaprenyl phosphate <=> UMP + MurAc(oyl-L-Ala-D-gamma-Glu-L-Lys-D-Ala-D-Ala)-diphospho-undecaprenol (R05629, EC 2.7.8.13). Catalysed by phospho-N-acetylmuramoyl-pentapeptide-transferase: HLI_02200.
MurAc(oyl-L-Ala-D-gamma-Glu-L-Lys-D-Ala-D-Ala)-diphospho-undecaprenol <=> Undecaprenyl-diphospho-N-acetylmuramoyl-(N-acetylglucosamine)-L-alanyl-gamma-D-glutamyl-L-lysyl-D-alanyl-D-alanine. MurAc(oyl-L-Ala-D-gamma-Glu-L-Lys-D-Ala-D-Ala)-diphospho-undecaprenol + UDP-N-acetyl-alpha-D-glucosamine <=> Undecaprenyl-diphospho-N-acetylmuramoyl-(N-acetylglucosamine)-L-alanyl-gamma-D-glutamyl-L-lysyl-D-alanyl-D-alanine + UDP (R05662, EC 2.4.1.227). Catalysed by UDP-N-acetylglucosamine--N-acetylmuramyl-(pentapeptide) pyrophosphoryl-undecaprenol N-acetylglucosamine transferase: HLI_05815.
XTP <=> Xanthosine 5'-phosphate. XTP + H2O <=> Xanthosine 5'-phosphate + Diphosphate (R02720, EC 3.6.1.66). Catalysed by XTP/dITP diphosphohydrolase: HLI_18255.
5-Hydroxyindoleacetaldehyde <=> Serotonin. Serotonin + H2O + Oxygen <=> 5-Hydroxyindoleacetaldehyde + Ammonia + Hydrogen peroxide (R02908, EC 1.4.3.4). Catalysed by monoamine oxidase: HLI_08570.
Pantetheine <=> Pantetheine 4'-phosphate. ATP + Pantetheine <=> ADP + Pantetheine 4'-phosphate (R02971, EC 2.7.1.33). Catalysed by type III pantothenate kinase: HLI_11165.
3-Mercaptolactate <=> Mercaptopyruvate. 3-Mercaptolactate + NAD+ <=> Mercaptopyruvate + NADH + H+ (R03104, EC 1.1.1.27). Catalysed by L-lactate dehydrogenase: HLI_19220.
UDP-N-acetylmuramoyl-L-alanine <=> UDP-N-acetylmuramate. ATP + UDP-N-acetylmuramate + L-Alanine <=> ADP + Orthophosphate + UDP-N-acetylmuramoyl-L-alanine (R03193, EC 6.3.2.8). Catalysed by UDP-N-acetylmuramate--alanine ligase: HLI_17705.
O-Acetyl-L-homoserine <=> L-Cystathionine. O-Acetyl-L-homoserine + L-Cysteine <=> L-Cystathionine + Acetate (R03217, EC 2.5.1.48). Catalysed by cystathionine gamma-synthase: HLI_10230, HLI_13345.
4-Trimethylammoniobutanal <=> 4-Trimethylammoniobutanoate. 4-Trimethylammoniobutanal + NAD+ + H2O <=> 4-Trimethylammoniobutanoate + NADH + H+ (R03283, EC 1.2.1.3). Catalysed by aldehyde dehydrogenase (NAD+): HLI_06690, HLI_15475, HLI_19650.
3-Hydroxyphenylacetate <=> 3,4-Dihydroxyphenylacetate. 3-Hydroxyphenylacetate + Oxygen + NADH + H+ <=> 3,4-Dihydroxyphenylacetate + NAD+ + H2O (R03299, EC 1.14.14.9). Catalysed by 4-hydroxyphenylacetate 3-monooxygenase: hpaB.
2',3'-Cyclic AMP <=> 3'-AMP. 2',3'-Cyclic AMP + H2O <=> 3'-AMP (R03537, EC 3.1.4.16). Catalysed by 2',3'-cyclic-nucleotide 2'-phosphodiesterase / 3'-nucleotidase: HLI_15760; 2',3'-cyclic-nucleotide 2'-phosphodiesterase: HLI_01305.
3'-AMP <=> Adenosine. 3'-AMP + H2O <=> Adenosine + Orthophosphate (R01562, EC 3.1.3.6). Catalysed by 2',3'-cyclic-nucleotide 2'-phosphodiesterase / 3'-nucleotidase: HLI_15760.
2',3'-Cyclic UMP <=> 3'-UMP. 2',3'-Cyclic UMP + H2O <=> 3'-UMP (R03538, EC 3.1.4.16). Catalysed by 2',3'-cyclic-nucleotide 2'-phosphodiesterase / 3'-nucleotidase: HLI_15760; 2',3'-cyclic-nucleotide 2'-phosphodiesterase: HLI_01305.
3'-UMP <=> Uridine. 3'-UMP + H2O <=> Uridine + Orthophosphate (R01877, EC 3.1.3.6). Catalysed by 2',3'-cyclic-nucleotide 2'-phosphodiesterase / 3'-nucleotidase: HLI_15760.
Carbamate <=> Carbamoyl phosphate. ATP + Carbamate <=> ADP + Carbamoyl phosphate (R01395, EC 6.3.5.5). Catalysed by carbamoyl-phosphate synthase large subunit: HLI_02070, HLI_15215; carbamoyl-phosphate synthase small subunit: HLI_02075, HLI_13480.
D-Allose 6-phosphate <=> D-Allulose 6-phosphate (R09030, EC 5.3.1.6). Catalysed by ribose 5-phosphate isomerase B: rpiB.
L-Selenocysteine <=> L-Alanine + Hydrogen selenide. L-Selenocysteine + Reduced acceptor <=> Hydrogen selenide + L-Alanine + Acceptor (R03599, EC 4.4.1.16). Catalysed by cysteine desulfurase / selenocysteine lyase: HLI_17225.
Aminoacetone <=> Methylglyoxal. Aminoacetone + H2O + Oxygen <=> Methylglyoxal + Ammonia + Hydrogen peroxide (R02529, EC 1.4.3.4). Catalysed by monoamine oxidase: HLI_08570.
Phylloquinone <=> Phylloquinol. Phylloquinone + NADH + H+ <=> Phylloquinol + NAD+ (R03816, EC 1.6.5.2). Catalysed by NAD(P)H dehydrogenase (quinone): HLI_05515.
Glutaminyl-tRNA <=> L-Glutamyl-tRNA(Gln). Glutaminyl-tRNA + L-Glutamate + Orthophosphate + ADP <=> L-Glutamyl-tRNA(Gln) + L-Glutamine + ATP + H2O (R03905, EC 6.3.5.7). Catalysed by aspartyl-tRNA(Asn)/glutamyl-tRNA(Gln) amidotransferase subunit A: gatA (HLI_07705); aspartyl-tRNA(Asn)/glutamyl-tRNA(Gln) amidotransferase subunit B: HLI_07700; aspartyl-tRNA(Asn)/glutamyl-tRNA(Gln) amidotransferase subunit C: HLI_07710.
L-Glutamyl-tRNA(Gln) <=> L-Glutamate. ATP + L-Glutamate + tRNA(Gln) <=> AMP + Diphosphate + L-Glutamyl-tRNA(Gln) (R03651, EC 6.1.1.24). Catalysed by nondiscriminating glutamyl-tRNA synthetase: HLI_11010.
2',3'-Cyclic CMP <=> 3'-CMP. 2',3'-Cyclic CMP + H2O <=> 3'-CMP (R03929, EC 3.1.4.16). Catalysed by 2',3'-cyclic-nucleotide 2'-phosphodiesterase / 3'-nucleotidase: HLI_15760; 2',3'-cyclic-nucleotide 2'-phosphodiesterase: HLI_01305.
3'-CMP <=> Cytidine. 3'-CMP + H2O <=> Cytidine + Orthophosphate (R02370, EC 3.1.3.6). Catalysed by 2',3'-cyclic-nucleotide 2'-phosphodiesterase / 3'-nucleotidase: HLI_15760.
2-Methylbut-2-enoyl-CoA <=> (S)-2-Methylbutanoyl-CoA. (S)-2-Methylbutanoyl-CoA + Acceptor <=> 2-Methylbut-2-enoyl-CoA + Reduced acceptor (R03172, EC 1.3.8.1, 1.3.8.7). Catalysed by butyryl-CoA dehydrogenase: HLI_14295; acyl-CoA dehydrogenase: HLI_06980, HLI_13245.
4-Hydroxyphenylethanol <=> 4-Hydroxyphenylacetaldehyde. 4-Hydroxyphenylethanol + NAD+ <=> 4-Hydroxyphenylacetaldehyde + NADH + H+ (R04304, EC 1.1.1.90). Catalysed by aryl-alcohol dehydrogenase: HLI_15560.
Cortolone <=> Tetrahydrocortisone. Cortolone + NAD+ <=> Tetrahydrocortisone + NADH + H+ (R04831, EC 1.1.1.53). Catalysed by 3alpha(or 20beta)-hydroxysteroid dehydrogenase: HLI_05210.
Cortol <=> Urocortisol. Cortol + NAD+ <=> Urocortisol + NADH + H+ (R04834, EC 1.1.1.53). Catalysed by 3alpha(or 20beta)-hydroxysteroid dehydrogenase: HLI_05210.
Pregnanediol <=> Pregnanolone. Pregnanediol + NAD+ <=> Pregnanolone + NADH + H+ (R04847, EC 1.1.1.53). Catalysed by 3alpha(or 20beta)-hydroxysteroid dehydrogenase: HLI_05210.
5-Hydroxyindoleacetaldehyde <=> 5-Hydroxyindoleacetate. 5-Hydroxyindoleacetaldehyde + NAD+ + H2O <=> 5-Hydroxyindoleacetate + H+ + NADH (R04903, EC 1.2.1.3). Catalysed by aldehyde dehydrogenase (NAD+): HLI_06690, HLI_15475, HLI_19650.
5-Hydroxykynurenamine <=> 4,6-Dihydroxyquinoline. 5-Hydroxykynurenamine + H2O + Oxygen <=> 4,6-Dihydroxyquinoline + Ammonia + Hydrogen peroxide + H2O (R04908, EC 1.4.3.4). Catalysed by monoamine oxidase: HLI_08570.
L-Selenocysteine <=> L-Selenocystathionine. O-Phosphorylhomoserine + L-Selenocysteine <=> L-Selenocystathionine + Orthophosphate (R04944, EC 2.5.1.48). Catalysed by cystathionine gamma-synthase: HLI_10230, HLI_13345.
L-Selenocystathionine <=> Selenohomocysteine. L-Selenocystathionine + H2O <=> Selenohomocysteine + Ammonia + Pyruvate (R04941, EC 4.4.1.13). Catalysed by cysteine-S-conjugate beta-lyase: HLI_10235; cysteine-S-conjugate beta-lyase: HLI_17405.
Selenohomocysteine <=> L-Selenomethionine. Selenohomocysteine + 5-Methyltetrahydropteroyltri-L-glutamate <=> L-Selenomethionine + Tetrahydropteroyltri-L-glutamate (R09365, EC 2.1.1.13). Catalysed by 5-methyltetrahydrofolate--homocysteine methyltransferase: metH; methionine synthase / methylenetetrahydrofolate reductase (NADH): HLI_10240.
L-Selenomethionine <=> Methaneselenol. L-Selenomethionine + H2O <=> Methaneselenol + Ammonia + 2-Oxobutanoate (R04770, EC 4.4.1.11). Catalysed by methionine-gamma-lyase: HLI_13875.
L-Selenomethionine <=> Selenomethionyl-tRNA(Met). ATP + L-Selenomethionine + tRNA(Met) <=> AMP + Diphosphate + Selenomethionyl-tRNA(Met) (R04773, EC 6.1.1.10). Catalysed by methionyl-tRNA synthetase: HLI_11335.
L-Selenocysteine <=> L-Selenocystathionine. O-Succinyl-L-homoserine + L-Selenocysteine <=> L-Selenocystathionine + Succinate (R04946, EC 2.5.1.48). Catalysed by cystathionine gamma-synthase: HLI_10230, HLI_13345.
2',3'-Cyclic GMP <=> Guanosine 3'-phosphate. 2',3'-Cyclic GMP + H2O <=> Guanosine 3'-phosphate (R05135, EC 3.1.4.16). Catalysed by 2',3'-cyclic-nucleotide 2'-phosphodiesterase / 3'-nucleotidase: HLI_15760; 2',3'-cyclic-nucleotide 2'-phosphodiesterase: HLI_01305.
Guanosine 3'-phosphate <=> Guanosine. Guanosine 3'-phosphate + H2O <=> Guanosine + Orthophosphate (R02148, EC 3.1.3.6). Catalysed by 2',3'-cyclic-nucleotide 2'-phosphodiesterase / 3'-nucleotidase: HLI_15760.
trans-3-Chloroacrylic acid <=> trans-3-Chloroallyl aldehyde. trans-3-Chloroallyl aldehyde + H2O <=> trans-3-Chloroacrylic acid + 2 H+ (R05237, EC 1.2.1.3). Catalysed by aldehyde dehydrogenase (NAD+): HLI_06690, HLI_15475, HLI_19650.
trans-3-Chloroallyl aldehyde <=> trans-3-Chloro-2-propene-1-ol. trans-3-Chloro-2-propene-1-ol + NAD+ <=> trans-3-Chloroallyl aldehyde + NADH + H+ (R05233, EC 1.1.1.1). Catalysed by S-(hydroxymethyl)glutathione dehydrogenase / alcohol dehydrogenase: HLI_04010, HLI_07325.
cis-3-Chloroacrylic acid <=> cis-3-Chloroallyl aldehyde. cis-3-Chloroallyl aldehyde + H2O <=> cis-3-Chloroacrylic acid + 2 H+ (R05238, EC 1.2.1.3). Catalysed by aldehyde dehydrogenase (NAD+): HLI_06690, HLI_15475, HLI_19650.
cis-3-Chloroallyl aldehyde <=> cis-3-Chloro-2-propene-1-ol. cis-3-Chloro-2-propene-1-ol + NAD+ <=> cis-3-Chloroallyl aldehyde + NADH + H+ (R05234, EC 1.1.1.1). Catalysed by S-(hydroxymethyl)glutathione dehydrogenase / alcohol dehydrogenase: HLI_04010, HLI_07325.
Chloroacetic acid <=> Chloroacetaldehyde. Chloroacetaldehyde + NAD+ + H2O <=> Chloroacetic acid + NADH + H+ (R05286, EC 1.2.1.3). Catalysed by aldehyde dehydrogenase (NAD+): HLI_06690, HLI_15475, HLI_19650.
Chloroacetic acid <=> Glycolate. Chloroacetic acid + H2O <=> Glycolate + Hydrochloric acid (R05287, EC 3.8.1.2). Catalysed by 2-haloacid dehalogenase: HLI_16690.
4-Chlorocatechol <=> 5-Chloro-2-hydroxymuconic semialdehyde. 4-Chlorocatechol + Oxygen <=> 5-Chloro-2-hydroxymuconic semialdehyde (R05406, EC 1.13.11.2). Catalysed by catechol 2,3-dioxygenase: HLI_10710.
L-Allothreonine <=> Glycine. L-Allothreonine <=> Glycine + Acetaldehyde (R06171, EC 4.1.2.48). Catalysed by threonine aldolase: HLI_12270.
(R,R)-Tartaric acid <=> 2-Hydroxy-3-oxosuccinate. (R,R)-Tartaric acid + NAD+ <=> 2-Hydroxy-3-oxosuccinate + NADH + H+ (R06180, EC 1.1.1.93). Catalysed by tartrate dehydrogenase/decarboxylase / D-malate dehydrogenase: HLI_15465.
(R)-Lipoate <=> Lipoyl-AMP. ATP + (R)-Lipoate <=> Diphosphate + Lipoyl-AMP (R07770, EC 6.3.1.20). Catalysed by lipoate---protein ligase: HLI_05225.
scyllo-Inositol <=> 2,4,6/3,5-Pentahydroxycyclohexanone. scyllo-Inositol + NADP+ <=> 2,4,6/3,5-Pentahydroxycyclohexanone + NADPH + H+ (R09954, EC 1.1.1.-). Catalysed by scyllo-inositol 2-dehydrogenase (NADP+): HLI_13375.
Linamarin <=> Acetone cyanohydrin. Linamarin + H2O <=> Acetone cyanohydrin + beta-D-Glucose (R10040, EC 3.2.1.21). Catalysed by beta-glucosidase: HLI_16035.
Propane-1,2-diol <=> Hydroxyacetone. Propane-1,2-diol + NAD+ <=> Hydroxyacetone + NADH + H+ (R10717, EC 1.1.1.6). Catalysed by glycerol dehydrogenase: HLI_13065.
(S)-2-Aminobutanoate <=> 2-Oxobutanoate. (S)-2-Aminobutanoate + 2-Oxoglutarate <=> 2-Oxobutanoate + L-Glutamate (R10991, EC 2.6.1.42). Catalysed by branched-chain amino acid aminotransferase: HLI_02535, HLI_04625, HLI_12815.
(R)-Lipoate <=> Enzyme N6-(lipoyl)lysine. ATP + (R)-Lipoate + [Lipoyl-carrier protein]-L-lysine <=> Protein N6-(lipoyl)lysine + AMP + Diphosphate (R11143, EC 6.3.1.20). Catalysed by lipoate---protein ligase: HLI_05225.
Acyl-[acyl-carrier protein] <=> Acyl phosphate. Acyl-[acyl-carrier protein] + Orthophosphate <=> Acyl phosphate + Acyl-carrier protein (R12240, EC 2.3.1.274). Catalysed by phosphate acyltransferase: HLI_01855.
(R)-Lipoate <=> Lipoylprotein. ATP + (R)-Lipoate + Glycine cleavage system H <=> Lipoylprotein + AMP + Diphosphate (R12433, EC 6.3.1.20). Catalysed by lipoate---protein ligase: HLI_05225.
Dihydrolipoate <=> Dihydrolipoyl-AMP. ATP + Dihydrolipoate <=> Dihydrolipoyl-AMP + Diphosphate (R12434). Catalysed by lipoate---protein ligase: HLI_05225.
Daidzin <=> Daidzein. Daidzin + H2O <=> Daidzein + beta-D-Glucose (R13051, EC 3.2.1.21). Catalysed by beta-glucosidase: HLI_16035.
Acyl-[acyl-carrier protein] + Malonyl-[acyl-carrier protein] <=> 3-Oxoacyl-[acyl-carrier protein] + CO2 + Acyl-carrier protein (R02768, EC 2.3.1.179). Catalysed by 3-oxoacyl-[acyl-carrier-protein] synthase II: fabF.

## Other genes on the map
HLI_14465: F-type H+-transporting ATPase subunit a [K02108]
atpF (HLI_14475): F-type H+-transporting ATPase subunit b [K02109]
HLI_14470: F-type H+-transporting ATPase subunit c [K02110]
atpA (HLI_14485): F0F1 ATP synthase subunit alpha [K02111; EC 7.1.2.2, 7.2.2.1]
HLI_13535: hypothetical protein [K02112; EC 7.1.2.2, 7.2.2.1]
atpD (HLI_14495): F0F1 ATP synthase subunit beta [K02112; EC 7.1.2.2, 7.2.2.1]
HLI_14480: F-type H+-transporting ATPase subunit delta [K02113]
HLI_14500: F-type H+-transporting ATPase subunit epsilon [K02114]
HLI_14490: F-type H+-transporting ATPase subunit gamma [K02115]
ctaD (HLI_02385): cytochrome c oxidase subunit I [K02274; EC 7.1.1.9]
coxB (HLI_02390): cytochrome c oxidase subunit II [K02275; EC 7.1.1.9]
coxB (HLI_08550): cytochrome c oxidase subunit II [K02275; EC 7.1.1.9]
HLI_02380: cytochrome (ubi)quinol oxidase subunit III [K02276; EC 7.1.1.9]
ctaF (HLI_02375): cytochrome c oxidase subunit IVB [K02277; EC 7.1.1.9]
nagB (HLI_00010): glucosamine-6-phosphate deaminase [K02564; EC 3.5.99.6]
HLI_17350: FAD-dependent oxidoreductase [K03885; EC 1.6.5.9]
HLI_00540: menaquinol-cytochrome C reductase [K03886; EC 7.1.1.8]
HLI_00545: cytochrome b6 [K03887; EC 7.1.1.8]
HLI_00550: cytochrome C oxidase Cbb3 [K03888; EC 7.1.1.8]
HLI_00655: penicillin-binding protein [K05366; EC 2.4.99.28, 3.4.16.4]
HLI_00130: D-alanyl-D-alanine carboxypeptidase [K07258; EC 3.4.16.4]
HLI_00215: D-alanyl-D-alanine carboxypeptidase [K07258; EC 3.4.16.4]
HLI_11920: D-alanyl-D-alanine carboxypeptidase [K07258; EC 3.4.16.4]
HLI_05505: D-alanyl-D-alanine carboxypeptidase [K07260; EC 3.4.17.14]
HLI_02215: stage V sporulation protein D (sporulation-specific penicillin-binding protein) [K08384]
HLI_02220: penicillin-binding protein 2B [K08724]
HLI_09840: LL-diaminopimelate aminotransferase [K08969; EC 2.6.1.117]
HLI_02855: phytoene desaturase [K10210; EC 1.14.99.44]
HLI_09930: phytoene desaturase [K10210; EC 1.14.99.44]
HLI_05270: penicillin-binding protein [K12555; EC 2.4.99.28, 3.4.16.4]
HLI_02835: thiosulfate dehydrogenase (quinone) large subunit [K16937; EC 1.8.5.2]
HLI_14235: penicillin-binding protein [K21464; EC 2.4.99.28, 3.4.16.4]
HLI_19170: penicillin-binding protein A [K21465]

Name of this pathway: Metabolic pathways - Halobacillus litoralis
KEGG pathway hli01100

## Modules complete in this genome
Lysine biosynthesis, DAP aminotransferase pathway, aspartate => lysine (M00527)
Valine/isoleucine biosynthesis, pyruvate => valine / 2-oxobutanoate => isoleucine (M00019)
Cysteine biosynthesis, serine => cysteine (M00021)
Shikimate pathway, phosphoenolpyruvate + erythrose-4P => chorismate (M00022)
Riboflavin biosynthesis, plants and bacteria, GTP => riboflavin/FMN/FAD (M00125)
Tetrahydrofolate biosynthesis, GTP => THF (M00126)
C10-C20 isoprenoid biosynthesis, bacteria (M00364)
Histidine biosynthesis, PRPP => histidine (M00026)
Ornithine biosynthesis, glutamate => ornithine (M00028)
Pyrimidine degradation, uracil => beta-alanine, thymine => 3-aminoisobutanoate (M00046)
De novo purine biosynthesis, PRPP + glutamine => IMP (M00048)
Adenine ribonucleotide biosynthesis, IMP => ADP,ATP (M00049)
Guanine ribonucleotide biosynthesis, IMP => GDP,GTP (M00050)
Ectoine biosynthesis, aspartate => ectoine (M00033)
Deoxyribonucleotide biosynthesis, ADP/GDP/CDP/UDP => dATP/dGTP/dCTP/dUTP (M00053)
beta-Oxidation, acyl-CoA synthesis (M00086)
Polyamine biosynthesis, arginine => agmatine => putrescine => spermidine (M00133)
GABA biosynthesis, eukaryotes, putrescine => GABA (M00135)
C1-unit interconversion, prokaryotes (M00140)
Formaldehyde assimilation, ribulose monophosphate pathway (M00345)
Citrate cycle, first carbon oxidation, oxaloacetate => 2-oxoglutarate (M00010)
Citrate cycle, second carbon oxidation, 2-oxoglutarate => oxaloacetate (M00011)
Glyoxylate cycle (M00012)
Glycolysis, core module involving three-carbon compounds (M00002)
Gluconeogenesis, oxaloacetate => fructose-6P (M00003)
PRPP biosynthesis, ribose-5P => PRPP (M00005)
Glycolysis (Embden-Meyerhof pathway), glucose => pyruvate (M00001)
NAD biosynthesis, aspartate => quinolinate => NAD (M00115)
Menaquinone biosynthesis, chorismate (+ polyprenyl-PP) => menaquinol (M00116)
Pantothenate biosynthesis, valine/L-aspartate => pantothenate (M00119)
Lysine biosynthesis, acetyl-DAP pathway, aspartate => lysine (M00525)
Pentose phosphate pathway, non-oxidative phase, fructose-6P => ribose-5P (M00007)
Citrate cycle (TCA cycle, Krebs cycle) (M00009)
Proline biosynthesis, glutamate => proline (M00015)
Methionine biosynthesis, aspartate => homoserine => methionine (M00017)
Threonine biosynthesis, aspartate => homoserine => threonine (M00018)
Coenzyme A biosynthesis, pantothenate => CoA (M00120)
C5 isoprenoid biosynthesis, non-mevalonate pathway (M00096)
Assimilatory sulfate reduction, sulfate => H2S (M00176)
Cytochrome bc1 complex respiratory unit (M00151)
Cytochrome c oxidase, prokaryotes (M00155)
UDP-Glc biosynthesis, Glc => UDP-Glc (M00549)
Betaine biosynthesis, choline => betaine (M00555)
Glycine cleavage system (M00621)
Cytochrome aa3-600 menaquinol oxidase (M00416)
Isoleucine biosynthesis, threonine => 2-oxobutanoate => isoleucine (M00570)
Galacturonate degradation, bacteria, galacturonate => pyruvate + glyceraldehyde-3P (M00631)
F-type ATPase, prokaryotes and chloroplasts (M00157)
Phosphate acetyltransferase-acetate kinase pathway, acetyl-CoA => acetate (M00579)
Pentose phosphate pathway, archaea, fructose-6P => ribose-5P (M00580)
Leucine biosynthesis, 2-oxoisovalerate => 2-oxoisocaproate (M00432)
Fatty acid biosynthesis, elongation (M00083)
CAM (Crassulacean acid metabolism), dark (M00168)
Pyruvate oxidation, pyruvate => acetyl-CoA (M00307)
Cysteine biosynthesis, methionine => cysteine (M00609)
beta-Oxidation (M00087)
Arginine biosynthesis, ornithine => arginine (M00844)
Siroheme biosynthesis, glutamyl-tRNA => siroheme (M00846)
Glycogen biosynthesis, glucose-1P => glycogen/starch (M00854)
Staphyloferrin A biosynthesis, L-ornithine => staphyloferrin A (M00876)
Lipoic acid biosynthesis, animals and bacteria, octanoyl-ACP => dihydrolipoyl-H => dihydrolipoyl-E2 (M00883)
Molybdenum cofactor biosynthesis, GTP => molybdenum cofactor (M00880)
Proline degradation, proline => glutamate (M00970)
Proline metabolism (M00972)
Heme biosynthesis, bacteria, glutamyl-tRNA => coproporphyrin III => heme (M00926)
UDP-GlcNAc biosynthesis, prokaryotes, Fru-6P => UDP-GlcNAc (M00909)
Pyridoxal phosphate biosynthesis, R5P + glyceraldehyde-3P + glutamine => pyridoxal-P (M00916)
Thiamine salvage pathway, HMP/HET => TMP (M00899)
UDP-MurNAc biosynthesis, Fru-6P => UDP-MurNAc (M00995)
PreQ1 biosynthesis, GTP => 7-Aminomethyl-7-deazaguanine (M00988)
UDP-ManNAcA biosynthesis, UDP-GlcNAc => UDP-ManNAcA (M01014)

## Related pathways
Glycolysis / Gluconeogenesis; Citrate cycle (TCA cycle); Pentose phosphate pathway; Pentose and glucuronate interconversions; Fructose and mannose metabolism; Galactose metabolism; Ascorbate and aldarate metabolism; Fatty acid biosynthesis; Fatty acid degradation; Ubiquinone and other terpenoid-quinone biosynthesis; Oxidative phosphorylation; Arginine biosynthesis; Purine metabolism; Pyrimidine metabolism; Alanine, aspartate and glutamate metabolism; Glycine, serine and threonine metabolism; Monobactam biosynthesis; Cysteine and methionine metabolism; Valine, leucine and isoleucine degradation; Valine, leucine and isoleucine biosynthesis; Lysine biosynthesis; Lysine degradation; Arginine and proline metabolism; Carbapenem biosynthesis; Histidine metabolism; Tyrosine metabolism; Phenylalanine metabolism; Chlorocyclohexane and chlorobenzene degradation; Benzoate degradation; Tryptophan metabolism; Phenylalanine, tyrosine and tryptophan biosynthesis; Novobiocin biosynthesis; beta-Alanine metabolism; Taurine and hypotaurine metabolism; Selenocompound metabolism; Cyanoamino acid metabolism; D-Amino acid metabolism; Glutathione metabolism; Starch and sucrose metabolism; Amino sugar and nucleotide sugar metabolism; Streptomycin biosynthesis; O-Antigen nucleotide sugar biosynthesis; O-Antigen repeat unit biosynthesis; Exopolysaccharide biosynthesis; Peptidoglycan biosynthesis; Teichoic acid biosynthesis; Glycerolipid metabolism; Inositol phosphate metabolism; Glycerophospholipid metabolism; alpha-Linolenic acid metabolism; Pyruvate metabolism; Xylene degradation; Chloroalkane and chloroalkene degradation; Naphthalene degradation; Aminobenzoate degradation; Glyoxylate and dicarboxylate metabolism; Propanoate metabolism; Styrene degradation; Butanoate metabolism; C5-Branched dibasic acid metabolism; One carbon pool by folate; Methane metabolism; Carbon fixation by Calvin cycle; Other carbon fixation pathways; Thiamine metabolism; Riboflavin metabolism; Vitamin B6 metabolism; Nicotinate and nicotinamide metabolism; Pantothenate and CoA biosynthesis; Biotin metabolism; Lipoic acid metabolism; Folate biosynthesis; Porphyrin metabolism; Terpenoid backbone biosynthesis; Carotenoid biosynthesis; Pinene, camphor and geraniol degradation; Nitrogen metabolism; Sulfur metabolism; Degradation of flavonoids; Biosynthesis of various other secondary metabolites; Biosynthesis of various plant secondary metabolites
